One subsystem of No description (dengxiao01/model_contorl), a genome-scale metabolic model of Methanosarcina barkeri str. Fusaro: 7 reactions and 10 genes.
The model file names no subsystems; reactions are grouped by the subsystem or pathway that their identifiers have in BiGG, VMH, KEGG or MetaCyc, so a group may be only a fragment of its pathway.

reaction | equation | compartment | EC | gene rule | PMID
mnxr108955 | coenzyme M-coenzyme B heterodisulfide + dihydromethanophenazine <-> methanophenazine + coenzyme M + coenzyme B | generic compartment 1 | 1.8.98.1 | hdrD;Mbar_A1599 or hdrE;Mbar_A1598 | -
mnxr108956 | coenzyme M-coenzyme B heterodisulfide + methane <-> methyl-coenzyme M + coenzyme B | generic compartment 1 | 2.8.4.1 | mcrA;Mbar_A0893 or mcrB;Mbar_A0897 or mcrG;Mbar_A0894 | -
mnxr189197 | 5,10-methylenetetrahydromethanopterin + H2O <-> 5,6,7,8-tetrahydromethanopterin + formaldehyde | generic compartment 1 | 4.2.1.147, 4.3.-.- | faeB-hpsB;Mbar_A0935 or faeA;Mbar_A2060 | -
mnxr108138 | 5,6,7,8-tetrahydromethanopterin + 4 H(+) + N-formylmethanofuran <-> 5-Formyl-5,6,7,8-tetrahydromethanopterin + methanofuran | generic compartment 1 | 2.3.1.101 | ftr;Mbar_A0980 | -
mnxr192593 | GDP + oxidized coenzyme F420-2 + H(+) + phosphate <-> GTP + oxidized coenzyme F420-1 + L-glutamate | generic compartment 1 | 6.3.2.34 | cofE;Mbar_A0855 | -
mnxr192591 | GDP + oxidized coenzyme F420-1 + H(+) + phosphate <-> GTP + oxidized coenzyme F420-0 + L-glutamate | generic compartment 1 | 6.3.2.31 | cofE;Mbar_A0855 | -
mnxr192601 | GMP + oxidized coenzyme F420-0 + H(+) <-> 7,8-didemethyl-8-hydroxy-5-deazariboflavin + (2S)-lactyl-2-diphospho-5'-guanosine | generic compartment 1 | 2.7.8.28 | cofD;Mbar_A1631 | -

Genes: ftr;Mbar_A0980, hdrD;Mbar_A1599, hdrE;Mbar_A1598, mcrA;Mbar_A0893, mcrB;Mbar_A0897, mcrG;Mbar_A0894, faeB-hpsB;Mbar_A0935, faeA;Mbar_A2060, cofE;Mbar_A0855, cofD;Mbar_A1631

Subsystem: Methane metabolism